One subsystem of blankName (saracardoso/Metabolic_Models), a genome-scale metabolic model of Homo sapiens: 15 reactions and 13 genes.

reaction | equation | compartment | EC | gene rule | PMID
MAR04592 | D-xylose + H+ + NADPH => NADP+ + xylitol | cytosol | 1.1.1.21 | AKR1B1 or AKR1B10 | - Closed in the default model.
MAR04591 | NAD+ + xylitol => H+ + L-xylulose + NADH | cytosol | 1.1.1.15 | PECR or MECR | 13373783 Closed in the default model.
MAR04590 | H+ + L-xylulose + NADPH => NADP+ + xylitol | cytosol | 1.1.1.10 | DCXR | 28341, 4397414, 6821187
MAR04593 | NAD+ + xylitol => D-xylulose + H+ + NADH | cytosol | 1.1.1.9 | SORD | -
MAR08342 | H+ + L-xylulose + NADH <=> L-arabitol + NAD+ | cytosol | - | - | -
MAR08353 | 3-dehydro-L-gulonate + H+ <=> CO2 + L-xylulose | cytosol | - | - | -
MAR04595 | ADP + D-xylulose-5-phosphate + H+ => ATP + D-xylulose | cytosol | 2.7.1.17 | XYLB | - Closed in the default model.
MAR08341 | H+ + L-arabinose + NADPH => L-arabitol + NADP+ | cytosol | 1.1.1.21, 1.1.1.2 | AKR7A2 or AKR1B1 or AKR1A1 | -
MAR08344 | glucuronate + H+ + NADPH <=> L-gulonate + NADP+ | endoplasmic reticulum | - | AKR1A1 | -
MAR08352 | 3-dehydro-L-gulonate + H+ + NADH <=> L-gulonate + NAD+ | cytosol | - | CRYL1 | -
MAR06537 | glucuronate + H+ + NADPH <=> L-gulonate + NADP+ | cytosol | 1.1.1.2 | AKR1A1 | 1748675
MAR08726 | ATP + D-ribulose => ADP + H+ + ribulose-5-phosphate | cytosol | - | RBKS | - Closed in the default model.
MAR08727 | H2O + UDP-glucuronate => D-glucuronate 1-phosphate + 2 H+ + UMP | cytosol | 2.4.1.117 | ALG5 | - Closed in the default model.
MAR08728 | D-glucuronate 1-phosphate + H2O => glucuronate + Pi | cytosol | - | - | - Closed in the default model.
MAR08729 | H2O + UDP-glucuronate => glucuronate + H+ + UDP | cytosol | 4.1.1.35 | UXS1 | -

Subsystem: Pentose and glucuronate interconversions